Magnetospirillum_magneticum_AMB-1_SEED_model (yw595/SEED): Pyruvate metabolism I: anaplerotic reactions, PEP
Organism: Paramagnetospirillum magneticum
6 reactions and 8 genes.

- NADP + L-Malate => NADPH + CO2 + Pyruvate in the cytosol. (S)-Malate:NADP+ oxidoreductase(oxaloacetate-decarboxylating) (EC 1.1.1.39), encoded by (peg.288) or (peg.677).
- ATP + Phosphate + Pyruvate + H+ <=> PPi + AMP + Phosphoenolpyruvate in the cytosol. ATP:pyruvate,orthophosphate phosphotransferase (EC 2.7.9.1), encoded by peg.2345.
- ATP + Pyruvate <=> ADP + Phosphoenolpyruvate in the cytosol. ATP:pyruvate O2-phosphotransferase (EC 2.7.1.40), encoded by (peg.1386) or (peg.2847).
- ATP + Pyruvate + H2CO3 <=> ADP + Phosphate + Oxaloacetate + H+ in the cytosol. Pyruvate:carbon-dioxide ligase (ADP-forming) (EC 6.4.1.1), encoded by peg.238.
- Oxaloacetate + GTP + H+ => CO2 + GDP + Phosphoenolpyruvate in the cytosol. GTP:oxaloacetate carboxy-lyase (transphosphorylating) (EC 4.1.1.32), encoded by peg.738.
- NAD + D-Malate => NADH + CO2 + Pyruvate in the cytosol. (R)-Malate:NAD+ oxidoreductase (decarboxylating) (EC 1.1.1.83), encoded by peg.2849.